Valine, leucine and isoleucine degradation in Pseudomonas putida KT2440
Subsystem of CA1 (SystemsBioinformatics/pub-data), a genome-scale metabolic model of Pseudomonas putida KT2440. It holds 7 reactions and 5 genes.
The model file names no subsystems; reactions are grouped by the subsystem or pathway that their identifiers have in BiGG, VMH, KEGG or MetaCyc, so a group may be only a fragment of its pathway.

reaction | equation | compartment | EC | gene rule | PMID
3-hydroxyacyl-CoA dehydratase (3-hydroxyisobutyryl-CoA) (mitochondria) | H2O + 2-Methylprop-2-enoyl-CoA -> (S)-3-Hydroxyisobutyryl-CoA | cytosol | 4.2.1.17 | - | -
2 Methylprop 2 enoyl CoA  2 Methylbut 2 enoyl CoA | H2O + Trans-2-Methylbut-2-enoyl-CoA <-> (S)-3-Hydroxy-2-methylbutyryl-CoA | cytosol | 4.2.1.17 | - | -
3 hydroxyacyl CoA dehydrogenase  2 Methylacetoacetyl CoA | Nicotinamide adenine dinucleotide + (S)-3-Hydroxy-2-methylbutyryl-CoA <-> H+ + Nicotinamide adenine dinucleotide - reduced + 2-Methyl-3-acetoacetyl-CoA | cytosol | 1.1.1.35 | - | -
2-Methylacetyl-CoA thiolase | Coenzyme A + 2-Methyl-3-acetoacetyl-CoA -> Acetyl-CoA + Propanoyl-CoA | cytosol | 2.3.1.9 | PP_4636 | -
2-oxoisovalerate dehydrogenase (acylating; 4-methyl-2-oxopentaoate) | Nicotinamide adenine dinucleotide + Coenzyme A + 4-Methyl-2-oxopentanoate -> Nicotinamide adenine dinucleotide - reduced + CO2 + Isovaleryl-CoA | cytosol | 1.2.1.25 | PP_4401 and PP_4402 and PP_4403 and PP_4404 | -
2-oxoisovalerate dehydrogenase (acylating; 3-methyl-2-oxobutanoate) | Nicotinamide adenine dinucleotide + Coenzyme A + 3-Methyl-2-oxobutanoate -> Nicotinamide adenine dinucleotide - reduced + CO2 + Isobutyryl-CoA | cytosol | 1.2.1.25 | PP_4401 and PP_4402 and PP_4403 and PP_4404 | -
2-oxoisovalerate dehydrogenase (acylating; 3-methyl-2-oxopentanoate) | Nicotinamide adenine dinucleotide + Coenzyme A + (S)-3-Methyl-2-oxopentanoate -> Nicotinamide adenine dinucleotide - reduced + CO2 + 2-Methylbutanoyl-CoA | cytosol | 1.2.1.25 | PP_4401 and PP_4402 and PP_4403 and PP_4404 | -